One subsystem of Gut microbiome atlas model msp_0138, a genome-scale metabolic model of Bifidobacterium pseudocatenulatum (metagenomic species pangenome msp_0138): 5 reactions.
The model file names no subsystems; reactions are grouped by the subsystem or pathway that their identifiers have in BiGG, VMH, KEGG or MetaCyc, so a group may be only a fragment of its pathway.

- H+ + H2CO3 <-> H2O + CO2 in the cytosol. Carbonic acid hydro-lyase (EC 4.2.1.1), no gene assigned.
- NADH + 2 H+ + Hydroxylamine -> H2O + NAD + NH3 in the cytosol. Ammonia:(acceptor) oxidoreductase (EC 1.7.1.10, 1.7.99.1), no gene assigned.
- 2 H2O + R-CN <-> NH3 + Carboxylic acid in the cytosol. Nitrile aminohydrolase (EC 3.5.5.1, 3.5.5.2, 3.5.5.5, 3.5.5.7), no gene assigned.
- ADP + Carbamoylphosphate -> ATP + H+ + Carbamate in the cytosol. ATP:carbamate phosphotransferase (EC 2.7.2.2), no gene assigned.
- O2 + FMNH2 + Ethylnitronate -> H2O + FMN + Acetaldehyde + Nitrite in the cytosol. ethylnitronate:oxygen 2-oxidoreductase (nitrite-forming) (EC 1.13.12.16), no gene assigned.

Subsystem: Nitrogen metabolism